A KEGG organism pathway
Organism: Desulfitobacterium hafniense Y51 (Prokaryotes > Bacteria > Clostridia > Desulfitobacterium)
Derived from the reference map by orthology, which does not show that the pathway is active here.

## Genes
* DSY2426: hypothetical protein [K04487; EC 2.8.1.7]
* DSY2424: hypothetical protein [K00566; EC 2.8.1.13]
* DSY3488: hypothetical protein [K03639; EC 4.1.99.22]
* DSY3966: hypothetical protein [K03639; EC 4.1.99.22]
* DSY3965: hypothetical protein [K03637; EC 4.6.1.17]
* DSY3963: hypothetical protein [K03831; EC 2.7.7.75]
* DSY2949: hypothetical protein [K21140; EC 3.13.1.6]
* DSY3897: hypothetical protein

The pathway described above: Sulfur relay system - Desulfitobacterium hafniense Y51
KEGG pathway dsy04122
Class: Genetic Information Processing > Folding, sorting and degradation

Ubiquitin and ubiquitin-like proteins (Ubls) are signalling messengers that control many cellular functions, such as cell proliferation, apoptosis, and DNA repair. It is suggested that Ub-protein modification evolved from prokaryotic sulfurtransfer systems. Molybdenum cofactor (Moco) and thiamin are sulfur-containing cofactors whose biosynthesis includes a key sulfur transfer step that uses unique sulfur carrier proteins, MoaD and ThiS. Ubiquitin, MoaD, and ThiS are all structurally related proteins whose C-termini are activated through adenylation by homologous E1-like enzymes. s2T biosynthesis may share similar chemistry with Moco and thiamin synthesis. In Saccharomyces cerevisiae, Urm1 and Uba4 function as part of a ubl protein conjugation system, though they have sequence homology to bacterial sulfur-transfer enzymes and the ability to function in sulfur transfer.
